Nitrogen metabolism in Streptococcus pyogenes M1 476
Subsystem of Path2Models BMID000000142726, a genome-scale metabolic model of Streptococcus pyogenes M1 476. It holds 4 reactions and 3 genes.
The model assigns no subsystems; reactions are grouped by the KEGG pathway of their KEGG reaction, so a group may be only a fragment of its pathway. Arrows are two-way because the pipeline did not curate directions.

1. L-Glutamate:ammonia ligase (ADP-forming) (MNXR32767_i), EC 6.3.1.2
   H(+) + L-glutamine zwitterion + ADP + phosphate ⇌ NH4(+) + ATP + L-glutamate  (intracellular)
   Genes: M1GAS476_1675
   KEGG R00253

2. Carbon-dioxide:ammonia ligase (ADP-forming,carbamate-phosphorylating) (MNXR6370_i), EC 6.3.4.16
   3 H(+) + carbamoyl phosphate(2-) + 2 ADP + phosphate ⇌ CO(2) + NH4(+) + H2O + 2 ATP  (intracellular)
   Genes: M1GAS476_1334
   KEGG R00149

3. carbonate hydro-lyase (carbon-dioxide-forming) (MNXR2856_i), EC 1.6.5.4, 4.2.1.1
   H(+) + bicarbonate ⇌ CO(2) + H2O  (intracellular)
   Genes: M1GAS476_1754
   KEGG R00132, R10092

4. ATP:carbamate phosphotransferase (MNXR5992_i), EC 2.7.2.2, 6.3.4.16
   ATP + carbamate ⇌ carbamoyl phosphate(2-) + ADP  (intracellular)
   Genes: M1GAS476_1334
   KEGG R01395